KBase model GCF_001465835.2: Exchange and demand reactions
Organism: Planococcus kocurii
99 reactions.

Boundary reactions, extracellular space, leaves the system: Gly-Gln; ARSENOBETAINE; BET; Gly-Cys; Choline sulfate; D-Mannitol; L-methionine R-oxide; Gly-Met; Spermidine; gly-asp-L; Vitamin B12; N-Acetyl-D-glucosamine; CELB; Butyro-betaine; Fumarate; Gly-Phe; Ornithine; Thyminose; Thiamin; D-Methionine; Sorbitol; Hg2+; Sucrose; Maltose; Ala-His; Uracil; Ursin; Cys-Gly; L-Glutamine; L-Valine; Ala-Gln; Cd2+; BIOT; Cbl; L-alanylglycine; Ala-Leu; L-Methionine S-oxide; L-Glutamate; GLUM; L-Arabinose; Pb; L-Methionine; PAN; Arsenate; CO2; Succinate; Vitamin B12r; L-Arginine; Gly-Tyr; Carnitine; Riboflavin; (R)-3-Hydroxybutanoate; ala-L-asp-L; Gly-Leu; ala-L-glu-L; gly-glu-L; met-L-ala-L; L-Tryptophan; L-Leucine; 4-Hydroxy-benzylalcohol; D-Ribose; Arsenite; gly-pro-L; Glycerol; PPi; Putrescine; TRHL; L-Proline; Glycine; Salicin; L-Isoleucine; Dulcose; D-Mannose; XAN; HYXN; Choline; ala-L-Thr-L; crotonobetaine; gly-asn-L; D-Fructose.
Boundary reactions, extracellular space, both ways: Ca2+; O2; H+; Sulfate; Cl-; Mn2+; fe3; K+; Co2+; Phosphate; Cu2+; Zn2+; Mg; D-Glucose; NH3; Na+; H2O.
Boundary reactions, cytosol, leaves the system: Biomass; glycogen(n-1).